BiGGr 2861806_3: Cofactor and Prosthetic Group Biosynthesis
Organism: Escherichia coli O141:H4 (genome 2861806.3)
145 reactions and 132 genes.
The model file names no subsystems; reactions are grouped by the subsystem or pathway that their identifiers have in BiGG, VMH, KEGG or MetaCyc, so a group may be only a fragment of its pathway.

reaction | equation | compartment | EC | gene rule | PMID
DB4PS: 3,4-Dihydroxy-2-butanone-4-phosphate synthase | D-ribulose 5-phosphate(2-) → (2S)-2-hydroxy-3-oxobutyl phosphate(2-) + formate + hydron | cytosol | 4.1.99.12 | KGFGGBIC_00656 | -
APRAUR: 5-amino-6-(5-phosphoribosylamino)uracil reductase | 5-amino-6-(5-phospho-D-ribosylamino)uracil(2-) + hydron + NADPH(4-) → 5-amino-6-(5-phosphoribitylamino)uracil(2-) + NADP(3-) | cytosol | 1.1.1.193 | KGFGGBIC_03680 | -
PMDPHT: pyrimidine phosphatase | 5-amino-6-(5-phosphoribitylamino)uracil(2-) + H2O → 5-amino-6-(D-ribitylamino)uracil + phosphate | cytosol | 3.1.3.-, 3.1.3.104 | KGFGGBIC_03200 or KGFGGBIC_04752 | -
GTHOr: glutathione oxidoreductase | glutathione disulfide(2-) + hydron + NADPH(4-) ⇌ 2 glutathionate(1-) + NADP(3-) | cytosol | 1.8.1.7 | KGFGGBIC_00199 | -
FALGTHLs: formaldehyde glutathione ligase (spontaneous) | formaldehyde + glutathionate(1-) ⇌ S-(hydroxymethyl)glutathione(1-) | cytosol | 4.4.1.22 | none (spontaneous) | -
FALDH2: formaldehyde dehydrogenase | S-(hydroxymethyl)glutathione(1-) + NAD(1-) ⇌ S-formylglutathionate(1-) + hydron + NADH(2-) | cytosol | 1.1.1, 1.1.1.284 | KGFGGBIC_03730 | -
SFGTHi: S-Formylglutathione hydralase | S-formylglutathionate(1-) + H2O → formate + glutathionate(1-) + hydron | cytosol | 3.1.2.12 | KGFGGBIC_01661 or KGFGGBIC_03731 | -
CPPPGO: coproporphyrinogen oxidase (O2 required) | coproporphyrinogen III(4-) + 2 hydron + dioxygen → 2 CO2 + 2 H2O + protoporphyrinogen(2-) | cytosol | 1.3.3.3 | KGFGGBIC_01394 | -
PPPGO: protoporphyrinogen oxidase (aerobic) | 1.5 dioxygen + protoporphyrinogen(2-) → 3 H2O + protoporphyrinate | cytosol | 1.3.3.4 | KGFGGBIC_04717 | -
FCLT: Ferrochelatase | iron(2+) + protoporphyrinate → 2 hydron + ferroheme b(2-) | cytosol | 4.99.1.1 | KGFGGBIC_03620 or KGFGGBIC_01399 or KGFGGBIC_03023 | -
UPPDC1: uroporphyrinogen decarboxylase (uroporphyrinogen III) | 4 hydron + uroporphyrinogen III(8-) → 4 CO2 + coproporphyrinogen III(4-) | cytosol | 4.1.1.37 | KGFGGBIC_04568 | -
CPPPGO2: Oxygen Independent coproporphyrinogen-III oxidase | 2 (S)-S-adenosyl-L-methionine + coproporphyrinogen III(4-) → 2 CO2 + 2 5'-deoxyadenosine + 2 L-methionine + protoporphyrinogen(2-) | cytosol | 1.3.98.3, 1.3.99.22 | KGFGGBIC_04700 | -
5DOAN: 5'-deoxyadenosine nuclosidase | 5'-deoxyadenosine + H2O → 5-deoxy-D-ribose + adenine | cytosol | - | KGFGGBIC_03904 | -
PPPGO3: protoporphyrinogen oxidase (anaerobic) | 3 fumarate(2-) + protoporphyrinogen(2-) → protoporphyrinate + 3 succinate(2-) | cytosol | 1.3.3.4 | KGFGGBIC_04717 | -
TMPPP: thiamine-phosphate diphosphorylase | 4-amino-2-methyl-5-diphosphonatooxymethylpyrimidine(3-) + 4-methyl-5-(2-phosphonatooxyethyl)thiazole(2-) + hydron → diphosphate(3-) + thiamine(1+) monophosphate(2-) | cytosol | 2.5.1.3 | KGFGGBIC_04572 | -
SERASr: (L-seryl)adenylate synthase | ATP(4-) + hydron + L-serine ⇌ diphosphate(3-) + L-seryl-AMP | cytosol | - | KGFGGBIC_03499 | -
ENTCS: enterochelin synthase | 3 2,3-dihydroxybenzoyl 5'-adenylate(1-) + 3 L-seryl-AMP → 6 adenosine 5'-monophosphate(2-) + enterobactin + 9 hydron | cytosol | - | KGFGGBIC_03503 | -
PPCDC: phosphopantothenoylcysteine decarboxylase | N-[(R)-4-phosphonatopantothenoyl]-L-cysteinate(3-) + hydron → CO2 + D-pantetheine 4'-phosphate(2-) | cytosol | 4.1.1.36 | KGFGGBIC_00051 | -
PTPATi: pantetheine-phosphate adenylyltransferase | ATP(4-) + hydron + D-pantetheine 4'-phosphate(2-) → 3'-dephospho-CoA(2-) + diphosphate(3-) | cytosol | 2.7.7.3 | KGFGGBIC_00056 | -
DPCOAK: dephospho-CoA kinase | ATP(4-) + 3'-dephospho-CoA(2-) → ADP(3-) + coenzyme A(4-) + hydron | cytosol | 2.7.1.24 | KGFGGBIC_03975 | -
ThDPAT: ThDP adenylyl transferase | ADP(3-) + hydron + thiamine(1+) diphosphate(3-) → adenosine thiamine triphosphate(2-) + phosphate | cytosol | 2.7.7 | - | -
SUCBZL: o-succinylbenzoate-CoA ligase | ATP(4-) + coenzyme A(4-) + 2-succinatobenzoate → adenosine 5'-monophosphate(2-) + diphosphate(3-) + 4-(2-carboxyphenyl)-4-oxobutanoyl-CoA(5-) | cytosol | 6.2.1.26 | KGFGGBIC_01554 | -
DHNCOAS: 1,4-dihydroxy-2-napthoyl-CoA synthase | hydron + 4-(2-carboxyphenyl)-4-oxobutanoyl-CoA(5-) → 1,4-dihydroxy-2-naphthoyl-CoA(4-) + H2O | cytosol | - | KGFGGBIC_01552 | -
DHNCOAT: 1,4-dihydroxy-2-napthoyl-CoA thioesterase | 1,4-dihydroxy-2-naphthoyl-CoA(4-) + H2O → coenzyme A(4-) + 1,4-dihydroxy-2-naphthoate + hydron | cytosol | - | KGFGGBIC_02224 | -
DHNAOT4: 1,4-dihydroxy-2-naphthoate octaprenyltransferase | 1,4-dihydroxy-2-naphthoate + hydron + all-trans-octaprenyl diphosphate(3-) → 2-demethylmenaquinol-8 + CO2 + diphosphate(3-) | cytosol | 2.5.1.74 | KGFGGBIC_04634 | -
AMMQLT8: S-adenosylmethione:2-demthylmenaquinole methyltransferase (menaquinone 8) | 2-demethylmenaquinol-8 + (S)-S-adenosyl-L-methionine → S-adenosyl-L-homocysteine zwitterion + hydron + menaquinol-8 | cytosol | 2.1.1.163 | KGFGGBIC_04732 | -
NMNAT: nicotinamide-nucleotide adenylyltransferase | ATP(4-) + hydron + NMN(-) → NAD(1-) + diphosphate(3-) | cytosol | 2.7.7.1, 2.7.7.18 | KGFGGBIC_04089 or KGFGGBIC_03444 | -
NADK: NAD kinase | ATP(4-) + NAD(1-) → ADP(3-) + hydron + NADP(3-) | cytosol | 2.7.1.23 | KGFGGBIC_01134 | -
DHBD: 2,3-dihydro-2,3-dihydroxybenzoate dehydrogenase | 2,3-dihydroxy-2,3-dihydrobenzoate + NAD(1-) ⇌ 2,3-dihydroxybenzoate + hydron + NADH(2-) | cytosol | 1.3.1.28 | KGFGGBIC_03489 | -
DHBS: 2,3-dihydroxybenzoate adenylate synthase | 2,3-dihydroxybenzoate + ATP(4-) + hydron → 2,3-dihydroxybenzoyl 5'-adenylate(1-) + diphosphate(3-) | cytosol | 2.7.7.58 | KGFGGBIC_03491 | -
DXPS: 1-deoxy-D-xylulose 5-phosphate synthase | glyceraldehyde 3-phosphate(2-) + hydron + pyruvate → CO2 + 1-deoxy-D-xylulose 5-phosphate(2-) | cytosol | 2.2.1.7 | KGFGGBIC_03674 | -
DXPRIi: 1-deoxy-D-xylulose reductoisomerase | 1-deoxy-D-xylulose 5-phosphate(2-) + hydron + NADPH(4-) → 2-C-methyl-D-erythritol 4-phosphate(2-) + NADP(3-) | cytosol | 1.1.1.267 | KGFGGBIC_03891 | -
MEPCT: 2-C-methyl-D-erythritol 4-phosphate cytidylyltransferase | 2-C-methyl-D-erythritol 4-phosphate(2-) + CTP(4-) + hydron → 4-CDP-2-C-methyl-D-erythritol(2-) + diphosphate(3-) | cytosol | 2.7.7.60 | KGFGGBIC_00976 | -
CDPMEK: 4-(cytidine 5'-diphospho)-2-C-methyl-D-erythritol kinase | 4-CDP-2-C-methyl-D-erythritol(2-) + ATP(4-) → 4-CDP-2-C-methyl-D-erythritol 2-phosphate(4-) + ADP(3-) + hydron | cytosol | 2.7.1.148 | KGFGGBIC_02798 | -
MECDPS: 2-C-methyl-D-erythritol 2,4-cyclodiphosphate synthase | 4-CDP-2-C-methyl-D-erythritol 2-phosphate(4-) → 2-C-methyl-D-erythritol 2,4-cyclic diphosphate(2-) + cytidine 5'-monophosphate(2-) | cytosol | 4.6.1.12 | KGFGGBIC_00977 | -
NNDPR: nicotinate-nucleotide diphosphorylase (carboxylating) | 2 hydron + 5-O-phosphonato-alpha-D-ribofuranosyl diphosphate(5-) + quinolinate(2-) → CO2 + nicotinate D-ribonucleotide(2-) + diphosphate(3-) | cytosol | 2.4.2.19 | KGFGGBIC_03970 | -
NNDMBRT: Nicotinate-nucleotide dimethylbenzimidazole phosphoribosyltransferase | 5,6-dimethylbenzimidazole + nicotinate D-ribonucleotide(2-) → alpha-ribazole 5'-phosphate(2-) + hydron + nicotinate | cytosol | 2.4.2.21 | KGFGGBIC_01833 | -
RZ5PP: alpha-ribazole 5-phosphate phosphatase | alpha-ribazole 5'-phosphate(2-) + H2O → phosphate + alpha-ribazole | cytosol | 3.1.3.73 | KGFGGBIC_03445 | -
ADOCBLS: Adenosylcobalamin 5'-phosphate synthase | adenosylcobinamide guanosyl diphosphate(1-) + alpha-ribazole → cobamamide + guanosine 5'-monophosphate(2-) + hydron | cytosol | 2.7.8.26 | KGFGGBIC_01832 | -
CBLAT: cob(I)alamin adenosyltransferase | ATP(4-) + cob(I)alamin(1-) + hydron ⇌ cobamamide + triphosphate(4-) | cytosol | 2.5.1.17 | KGFGGBIC_02679 | -
CBIAT: Cobinamide adenyltransferase | ATP(4-) + cobinamide + hydron ⇌ adenosylcobinamide + triphosphate(4-) | cytosol | 2.5.1.17 | KGFGGBIC_02679 | -
ADOCBIK: Adenosyl cobinamide kinase | adenosylcobinamide + ATP(4-) → adenosylcobinamide phosphate(1-) + ADP(3-) + hydron | cytosol | 2.7.1.156 | KGFGGBIC_01831 | -
ACBIPGT: Adenosyl cobinamide phosphate guanyltransferase | adenosylcobinamide phosphate(1-) + GTP(4-) + hydron → adenosylcobinamide guanosyl diphosphate(1-) + diphosphate(3-) | cytosol | 2.7.7.62 | KGFGGBIC_01831 | -
OPHBDC: Octaprenyl-hydroxybenzoate decarboxylase | 4-hydroxy-3-octaprenylbenzoate + hydron → 2-octaprenylphenol + CO2 | cytosol | 4.1.1.98 | KGFGGBIC_01502 | -
OPHHX3: 2-Octaprenylphenol hydroxylase (anaerobic) | 2-octaprenylphenol + 2 ATP(4-) + 3 H2O + NAD(1-) → 3-(all-trans-octaprenyl)benzene-1,2-diol + 2 ADP(3-) + 3 hydron + NADH(2-) + 2 phosphate | cytosol | - | - | -
OHPHM: 2-octaprenyl-6-hydroxyphenol methylase | 3-(all-trans-octaprenyl)benzene-1,2-diol + (S)-S-adenosyl-L-methionine → 2-methoxy-6-(all-trans-octaprenyl)phenol + S-adenosyl-L-homocysteine zwitterion + hydron | cytosol | 2.1.1.222 | KGFGGBIC_01584 | -
OMPHHXy: 2-octaprenyl-6-methoxyphenol hydroxylase (NADPH) | 2-methoxy-6-(all-trans-octaprenyl)phenol + hydron + NADPH(4-) + dioxygen → 6-methoxy-2-octaprenylhydroquinone + H2O + NADP(3-) | cytosol | - | KGFGGBIC_00800 | -
OMBZLM: 2-Octaprenyl-6-methoxy-benzoquinol methylase | 6-methoxy-2-octaprenylhydroquinone + (S)-S-adenosyl-L-methionine → 5-methoxy-2-methyl-3-octaprenylhydroquinone + S-adenosyl-L-homocysteine zwitterion + hydron | cytosol | 2.1.1.201 | KGFGGBIC_04732 | -
OMMBLHX3: 2-Octaprenyl-3-methyl-6-methoxy-1,4-benzoquinol hydroxylase (anaerobic) | 5-methoxy-2-methyl-3-octaprenylhydroquinone + 2 ATP(4-) + 3 H2O + NAD(1-) → 3-demethylubiquinol-8 + 2 ADP(3-) + 3 hydron + NADH(2-) + 2 phosphate | cytosol | - | - | -
DMQMT: 3-Dimethylubiquinonol 3-methyltransferase | 3-demethylubiquinol-8 + (S)-S-adenosyl-L-methionine → S-adenosyl-L-homocysteine zwitterion + hydron + ubiquinol-8 | cytosol | 2.1.1.64 | KGFGGBIC_01584 | -
DMPPS: 1-hydroxy-2-methyl-2-(E)-butenyl 4-diphosphate reductase (dmpp) | (2E)-4-hydroxy-3-methylbut-2-enyl diphosphate(3-) + hydron + NADH(2-) → prenyl diphosphate(3-) + H2O + NAD(1-) | cytosol | 1.17.1.2 | KGFGGBIC_04047 | -
DMATT: dimethylallyltranstransferase | prenyl diphosphate(3-) + isopentenyl diphosphate(3-) → geranyl diphosphate(3-) + diphosphate(3-) | cytosol | 2.5.1.1 | KGFGGBIC_03673 | -
GRTT: geranyltranstransferase | geranyl diphosphate(3-) + isopentenyl diphosphate(3-) → 2-trans,6-trans-farnesyl diphosphate(3-) + diphosphate(3-) | cytosol | 2.5.1.10 | KGFGGBIC_03673 | -
UDCPDPS: Undecaprenyl diphosphate synthase | 2-trans,6-trans-farnesyl diphosphate(3-) + 8 isopentenyl diphosphate(3-) → 8 diphosphate(3-) + ditrans,polycis-undecaprenyl diphosphate(3-) | cytosol | 2.5.1, 2.5.1.31, 2.5.1. | KGFGGBIC_03890 | -
OCTDPS: Octaprenyl pyrophosphate synthase | 2-trans,6-trans-farnesyl diphosphate(3-) + 5 isopentenyl diphosphate(3-) → all-trans-octaprenyl diphosphate(3-) + 5 diphosphate(3-) | cytosol | 2.5.1.90 | KGFGGBIC_00503 | -
HBZOPT: Hydroxybenzoate octaprenyltransferase | 4-hydroxybenzoate + all-trans-octaprenyl diphosphate(3-) → 4-hydroxy-3-octaprenylbenzoate + diphosphate(3-) | cytosol | 2.5.1.39 | KGFGGBIC_04521 | -
IPDDI: isopentenyl-diphosphate D-isomerase | isopentenyl diphosphate(3-) ⇌ prenyl diphosphate(3-) | cytosol | 5.3.3.2 | KGFGGBIC_00818 | -
NADN: NAD nucleosidase | H2O + NAD(1-) → ADP-D-ribose(2-) + hydron + nicotinamide | cytosol | 3.2.2.5, 3.2.2.6, 3.5.1.- | - | -
IPDPS: 1-hydroxy-2-methyl-2-(E)-butenyl 4-diphosphate reductase (ipdp) | (2E)-4-hydroxy-3-methylbut-2-enyl diphosphate(3-) + hydron + NADH(2-) → H2O + isopentenyl diphosphate(3-) + NAD(1-) | cytosol | 1.17.1.2 | KGFGGBIC_04047 | -
PDX5PS: Pyridoxine 5'-phosphate synthase | 1-deoxy-D-xylulose 5-phosphate(2-) + NAD(1-) + 4-(phosphonatooxy)-L-threonine(2-) → CO2 + 2 H2O + hydron + NADH(2-) + pyridoxine 5'-phosphate(2-) + phosphate | cytosol | - | KGFGGBIC_01272 and KGFGGBIC_04024 | -
DHPPDA2: diaminohydroxyphosphoribosylaminopryrimidine deaminase (25drapp) | 2,5-diamino-6-(1-D-ribosylamino)pyrimidin-4(3H)-one 5'-phosphate(2-) + H2O + hydron → 5-amino-6-(5-phospho-D-ribosylamino)uracil(2-) + ammonium | cytosol | 3.5.4.26 | KGFGGBIC_03680 | -
ASP1DC: aspartate 1-decarboxylase | L-aspartate(1-) + hydron → beta-alanine + CO2 | cytosol | 4.1.1.11, 4.1.1.15 | KGFGGBIC_03932 | -
PANTS: pantothenate synthase | beta-alanine + ATP(4-) + (R)-pantoate → adenosine 5'-monophosphate(2-) + hydron + (R)-pantothenate + diphosphate(3-) | cytosol | 6.3.2.1 | KGFGGBIC_03930 | -
BSORy: Biotin sulfoxide reductase | biotinate sulfoxide(1-) + hydron + NADPH(4-) → biotinate + H2O + NADP(3-) | cytosol | 1.-.-.- | KGFGGBIC_00143 | -
NADPPPS: NADP phosphatase | H2O + NADP(3-) → NAD(1-) + phosphate | cytosol | 3.1.3.-, 3.1.3.1, 3.1.3.2 | - | -
E4PD: Erythrose 4-phosphate dehydrogenase | D-erythrose 4-phosphate(2-) + H2O + NAD(1-) ⇌ 4-O-phosphonato-D-erythronate(3-) + 2 hydron + NADH(2-) | cytosol | 1.2.1.72 | KGFGGBIC_00781 or KGFGGBIC_02130 or KGFGGBIC_02499 | -
PERD: Erythronate 4-phosphate (4per) dehydrogenase | 4-O-phosphonato-D-erythronate(3-) + NAD(1-) ⇌ hydron + NADH(2-) + (R)-3-hydroxy-2-oxo-4-(phosphonatoooxy)butanoate | cytosol | 1.1.1.290 | KGFGGBIC_01493 | -
BSORx: Biotin sulfoxide reductase | biotinate sulfoxide(1-) + hydron + NADH(2-) → biotinate + H2O + NAD(1-) | cytosol | - | KGFGGBIC_00143 | -
PDX5PO2: pyridoxine 5'-phosphate oxidase (anaerboic | NAD(1-) + pyridoxine 5'-phosphate(2-) → hydron + NADH(2-) + pyridoxal 5'-phosphate(2-) | cytosol | - | - | -
FLVR: flavin reductase | hydron + NADPH(4-) + riboflavin → NADP(3-) + 1,5-dihydroriboflavin | cytosol | 1.5.1.30, 1.5.1.41 | KGFGGBIC_04723 or (KGFGGBIC_00954 and KGFGGBIC_00955) | -
DHFR: dihydrofolate reductase | dihydrofolate(2-) + hydron + NADPH(4-) ⇌ NADP(3-) + (6S)-5,6,7,8-tetrahydrofolate(2-) | cytosol | 1.5.1.3 | KGFGGBIC_02307 or KGFGGBIC_04028 | -
DPR: 2-dehydropantoate 2-reductase | 2-dehydropantoate + hydron + NADPH(4-) → NADP(3-) + (R)-pantoate | cytosol | 1.1.1.169 | KGFGGBIC_03669 or KGFGGBIC_04790 | -
FLVRx: flavin reductase (NAD) | hydron + NADH(2-) + riboflavin → NAD(1-) + 1,5-dihydroriboflavin | cytosol | 1.5.1.36, 1.5.1.41 | KGFGGBIC_04723 | -
CDGR: 7-cyano-7-deazaguanine reductase | 3 hydron + 2 NADPH(4-) + 7-cyano-7-deazaguanine → 2 NADP(3-) + 7-ammoniomethyl-7-deazaguanine | cytosol | 1.7.1.13 | KGFGGBIC_04327 | -
CDGS: 7-deaza-7-carboxyguanine synthase | 5,6,7,8-tetrahydropterin-6-carboxylate + hydron → 7-carboxylato-7-deazaguanine + ammonium | cytosol | 4.3.99.3 | - | -
CCGS: 7-cyano-7-carbaguanine synthase | ATP(4-) + 7-carboxylato-7-deazaguanine + ammonium → ADP(3-) + H2O + hydron + phosphate + 7-cyano-7-deazaguanine | cytosol | 6.3.4.20 | KGFGGBIC_03650 | -
DHMPTR: Dihydromonapterin reductase | 7,8-dihydromonapterin + hydron + NADPH(4-) → NADP(3-) + tetrahydromonapterin | cytosol | - | KGFGGBIC_02307 | -
SEPHCHCS: 2-succinyl-5-enolpyruvyl-6-hydroxy-3-cyclohexene-1-carboxylate synthase | 2-oxoglutarate(2-) + hydron + isochorismate(2-) → (1R,2S,5S,6S)-2-(3-carboxylatopropanoyl)-5-[(1-carboxylatovinyl)oxy]-6-hydroxycyclohex-3-ene-1-carboxylate + CO2 | cytosol | 2.2.1.9 | KGFGGBIC_01550 | -
SHCHCS3: 2-succinyl-6-hydroxy-2,4-cyclohexadiene 1-carboxylate synthase | (1R,2S,5S,6S)-2-(3-carboxylatopropanoyl)-5-[(1-carboxylatovinyl)oxy]-6-hydroxycyclohex-3-ene-1-carboxylate → (1R,6R)-2-(3-carboxylatopropanoyl)-6-hydroxycyclohexa-2,4-diene-1-carboxylate + pyruvate | cytosol | 4.2.99.20 | KGFGGBIC_01551 | -
SUCBZS: O-succinylbenzoate-CoA synthase | (1R,6R)-2-(3-carboxylatopropanoyl)-6-hydroxycyclohexa-2,4-diene-1-carboxylate → H2O + 2-succinatobenzoate | cytosol | 4.2.1.113 | KGFGGBIC_01553 | -
OMMBLHXy: 2-Octaprenyl-3-methyl-6-methoxy-1,4-benzoquinol hydroxylase (NADPHl) | 5-methoxy-2-methyl-3-octaprenylhydroquinone + hydron + NADPH(4-) + dioxygen → 3-demethylubiquinol-8 + H2O + NADP(3-) | cytosol | - | KGFGGBIC_03422 | -
OPHHXy: 2-Octaprenylphenol hydroxylase (NADPH) | 2-octaprenylphenol + hydron + NADPH(4-) + dioxygen → 3-(all-trans-octaprenyl)benzene-1,2-diol + H2O + NADP(3-) | cytosol | - | KGFGGBIC_00801 | -
ALATA_L2: alanine transaminase | L-alanine + pyridoxal 5'-phosphate(2-) → pyridoxamine 5'-phosphate(1-) + pyruvate | cytosol | - | KGFGGBIC_03174 or KGFGGBIC_01285 | -
PYAM5PO: pyridoxamine 5'-phosphate oxidase | H2O + dioxygen + pyridoxamine 5'-phosphate(1-) → hydrogen peroxide + ammonium + pyridoxal 5'-phosphate(2-) | cytosol | 1.4.3.5 | KGFGGBIC_02273 | -
ALATA_D2: D-alanine transaminase | D-alanine + pyridoxal 5'-phosphate(2-) → pyridoxamine 5'-phosphate(1-) + pyruvate | cytosol | - | KGFGGBIC_01285 or KGFGGBIC_03174 | -
HYPOE: hypothetical enyme | H2O + pyridoxamine 5'-phosphate(1-) → phosphate + pyridoxaminium(1+) | cytosol | 3.1.3.74 | - | -
PYDXPP: Pyridoxal 5-phosphate phosphatase | H2O + pyridoxal 5'-phosphate(2-) → phosphate + pyridoxal | cytosol | 3.1.3.74 | KGFGGBIC_03648 or KGFGGBIC_04739 or KGFGGBIC_03320 or KGFGGBIC_03413 | -
OHPBAT: O-Phospho-4-hydroxy-L-threonine:2-oxoglutarate aminotransferase | L-glutamate(1-) + (R)-3-hydroxy-2-oxo-4-(phosphonatoooxy)butanoate ⇌ 2-oxoglutarate(2-) + 4-(phosphonatooxy)-L-threonine(2-) | cytosol | 2.6.1.52 | KGFGGBIC_03137 | -
PNTK: pantothenate kinase | ATP(4-) + (R)-pantothenate → (R)-4'-phosphonatopantothenate(3-) + ADP(3-) + hydron | cytosol | 2.7.1.33 | KGFGGBIC_04591 | -
PDXPP: Pyridoxine 5-phosphate phosphatase | H2O + pyridoxine 5'-phosphate(2-) → phosphate + pyridoxine | cytosol | 3.1.3.74 | KGFGGBIC_03320 | -
PYDXNK: pyridoxine kinase | ATP(4-) + pyridoxine → ADP(3-) + hydron + pyridoxine 5'-phosphate(2-) | cytosol | 2.7.1.35 | KGFGGBIC_01412 | -
PDX5POi: pyridoxine 5'-phosphate oxidase | dioxygen + pyridoxine 5'-phosphate(2-) → hydrogen peroxide + pyridoxal 5'-phosphate(2-) | cytosol | 1.4.3.5 | KGFGGBIC_02273 | -
NNAM: nicotinamidase | H2O + nicotinamide → nicotinate + ammonium | cytosol | 3.5.1.19 | KGFGGBIC_02141 | -
NAMNPP: nicotinic acid mononucleotide pyrophosphorylase | ATP(4-) + H2O + nicotinate + 5-O-phosphonato-alpha-D-ribofuranosyl diphosphate(5-) → ADP(3-) + nicotinate D-ribonucleotide(2-) + phosphate + diphosphate(3-) | cytosol | 6.3.4.21 | KGFGGBIC_03112 | -
THZPSN: thiazole phosphate synthesis | ATP(4-) + L-cysteine zwitterion + 1-deoxy-D-xylulose 5-phosphate(2-) + L-tyrosine → p-hydroxybenzyl alcohol + 4-methyl-5-(2-phosphonatooxyethyl)thiazole(2-) + L-alanine + adenosine 5'-monophosphate(2-) + CO2 + H2O + hydron + diphosphate(3-) | cytosol | - | KGFGGBIC_00585 | -
TPRDCOAS: triphosphoribosyl-dephospho-CoA synthase | ATP(4-) + 3'-dephospho-CoA(2-) → 2'-(5-triphosphoribosyl)-3'-dephospho-CoA(6-) + adenine | cytosol | 2.4.2.52 | KGFGGBIC_03470 | -
TMPK: thiamine-phosphate kinase | ATP(4-) + thiamine(1+) monophosphate(2-) → ADP(3-) + thiamine(1+) diphosphate(3-) | cytosol | 2.7.4.16 | KGFGGBIC_03677 | -
TDP: thiamin pyrophosphatase | H2O + thiamine(1+) diphosphate(3-) → hydron + phosphate + thiamine(1+) monophosphate(2-) | cytosol | 3.6.1, 3.6.1.-, 3.6.1.15 | KGFGGBIC_02850 | -
RBFSb: riboflavin synthase | 2 6,7-dimethyl-8-(1-D-ribityl)lumazine → 5-amino-6-(D-ribitylamino)uracil + riboflavin | cytosol | 2.5.1.9 | KGFGGBIC_02248 | -
HMPK1: hydroxymethylpyrimidine kinase (ATP) | 4-amino-5-hydroxymethyl-2-methylpyrimidine + ATP(4-) → 4-amino-2-methyl-5-phosphonatooxymethylpyrimidine(2-) + ADP(3-) + hydron | cytosol | 2.7.1.49 | KGFGGBIC_01715 or KGFGGBIC_01412 | -
PMPK: phosphomethylpyrimidine kinase | 4-amino-2-methyl-5-phosphonatooxymethylpyrimidine(2-) + ATP(4-) → 4-amino-2-methyl-5-diphosphonatooxymethylpyrimidine(3-) + ADP(3-) | cytosol | 2.7.4.7 | KGFGGBIC_01715 | -
2MAHMP: 2-Methyl-4-amino-5-hydroxymethylpyrimidine diphosphatase | 4-amino-2-methyl-5-diphosphonatooxymethylpyrimidine(3-) + H2O → 4-amino-2-methyl-5-phosphonatooxymethylpyrimidine(2-) + hydron + phosphate | cytosol | - | KGFGGBIC_03648 or KGFGGBIC_02850 | -
ICHORS: isochorismate synthase | chorismate(2-) ⇌ isochorismate(2-) | cytosol | 5.4.4.2 | KGFGGBIC_01549 | -
ICHORT: isochorismatase | H2O + isochorismate(2-) → 2,3-dihydroxy-2,3-dihydrobenzoate + pyruvate | cytosol | 3.3.2.1 | KGFGGBIC_03490 | -
G1SAT: glutamate-1-semialdehyde aminotransferase | (S)-4-amino-5-oxopentanoic acid ⇌ 5-aminolevulinic acid | cytosol | 5.4.3.8 | KGFGGBIC_03909 | -
PPBNGS: porphobilinogen synthase | 2 5-aminolevulinic acid → 2 H2O + hydron + porphobilinogen(1-) | cytosol | 4.2.1.24 | KGFGGBIC_03721 | -
HMBS: hydroxymethylbilane synthase | H2O + 4 porphobilinogen(1-) → preuroporphyrinogen(8-) + 4 ammonium | cytosol | 2.5.1.61, 4.3.1.8 | KGFGGBIC_04759 | -
UPP3S: uroporphyrinogen-III synthase | preuroporphyrinogen(8-) → H2O + uroporphyrinogen III(8-) | cytosol | 4.2.1.75 | KGFGGBIC_04760 | -
UPP3MT: uroporphyrinogen methyltransferase | 2 (S)-S-adenosyl-L-methionine + uroporphyrinogen III(8-) → 2 S-adenosyl-L-homocysteine zwitterion + precorrin-2(7-) + hydron | cytosol | 2.1.1.107 | KGFGGBIC_00328 | -
ADCS: 4-amino-4-deoxychorismate synthase | chorismate(2-) + L-glutamine → 4-amino-4-deoxychorismate(1-) + L-glutamate(1-) | cytosol | 2.6.1.85 | KGFGGBIC_02095 and KGFGGBIC_00336 | -
ADCL: 4-aminobenzoate synthase | 4-amino-4-deoxychorismate(1-) → 4-aminobenzoate + hydron + pyruvate | cytosol | 4.1.3.38 | KGFGGBIC_02950 or KGFGGBIC_04522 | -
DHPS2_1: dihydropteroate synthase | 4-aminobenzoate + (2-amino-4-hydroxy-7,8-dihydropteridin-6-yl)methyl diphosphate(3-) → 7,8-dihydropteroate + diphosphate(3-) | cytosol | 2.5.1.15 | KGFGGBIC_00513 | -
DHFS: dihydrofolate synthase | ATP(4-) + 7,8-dihydropteroate + L-glutamate(1-) → ADP(3-) + dihydrofolate(2-) + hydron + phosphate | cytosol | 6.3.2.12, 6.3.2.17 | KGFGGBIC_01498 | -
4ABZGLUH: p-aminobenzoyl-glutamate hydrolase | N-(4-aminobenzoyl)-L-glutamate + H2O ⇌ 4-aminobenzoate + L-glutamate(1-) | cytosol | - | KGFGGBIC_02607 and KGFGGBIC_02606 | -
GLUCYS: gamma-glutamylcysteine synthetase | ATP(4-) + L-cysteine zwitterion + L-glutamate(1-) → ADP(3-) + L-gamma-glutamyl-L-cysteinate(1-) + hydron + phosphate | cytosol | 6.3.2.2 | KGFGGBIC_01037 | -
GTHS: glutathione synthetase | ATP(4-) + L-gamma-glutamyl-L-cysteinate(1-) + glycine → ADP(3-) + glutathionate(1-) + hydron + phosphate | cytosol | 6.3.2.3 | KGFGGBIC_00763 | -
NMNDA: nicotinamide-nucleotide amidase | H2O + NMN(-) → ammonium + nicotinate D-ribonucleotide(2-) | cytosol | 3.5.1.42 | KGFGGBIC_01024 | -
NADS1: NAD synthase (nh3) | ATP(4-) + deamido-NAD(2-) + ammonium → adenosine 5'-monophosphate(2-) + hydron + NAD(1-) + diphosphate(3-) | cytosol | 6.3.1.5, 6.3.5.1 | KGFGGBIC_02169 | -
DXYLK: 1-Deoxy-D-xylulose kinase | ATP(4-) + 1-deoxy-D-xylulose → ADP(3-) + 1-deoxy-D-xylulose 5-phosphate(2-) + hydron | cytosol | 2.7.1 | KGFGGBIC_00128 | -
MOHMT: 3-methyl-2-oxobutanoate hydroxymethyltransferase | 3-methyl-2-oxobutanoate + H2O + (6R)-5,10-methylenetetrahydrofolate(2-) → 2-dehydropantoate + (6S)-5,6,7,8-tetrahydrofolate(2-) | cytosol | 2.1.2.11 | KGFGGBIC_03929 | -
TMK: thiamine kinase | ATP(4-) + thiamine(1+) → ADP(3-) + hydron + thiamine(1+) monophosphate(2-) | cytosol | 2.7.1.89 | KGFGGBIC_02940 | -
CHRPL: Chorismate pyruvate lyase | chorismate(2-) → 4-hydroxybenzoate + pyruvate | cytosol | 4.1.3.40 | KGFGGBIC_04522 or KGFGGBIC_02950 | -
ASPO3: L-aspartate oxidase | L-aspartate(1-) + ubiquinone-8 → hydron + iminoaspartate + ubiquinol-8 | cytosol | - | KGFGGBIC_01262 | -
QULNS_1: quinolinate synthase | glycerone phosphate(2-) + iminoaspartate → 2 H2O + phosphate + quinolinate(2-) | cytosol | 2.5.1.72 | KGFGGBIC_03336 | -
ASPO5: L-aspartate oxidase | L-aspartate(1-) + fumarate(2-) → hydron + iminoaspartate + succinate(2-) | cytosol | 1.5.99 | KGFGGBIC_01262 | -
ASPO4: L-aspartate oxidase | L-aspartate(1-) + menaquinone-8 → hydron + iminoaspartate + menaquinol-8 | cytosol | - | KGFGGBIC_01262 | -
ASPO6: L-aspartate oxidase | L-aspartate(1-) + dioxygen → hydrogen peroxide + hydron + iminoaspartate | cytosol | 1.4.3.16 | KGFGGBIC_01262 | -
DHBSH: 2,3-dihydroxybenzoylserine hydrolase | N-(2,3-dihydroxybenzoyl)-L-serinate + H2O → 2,3-dihydroxybenzoate + L-serine | cytosol | - | - | -
NMNN: NMN nucleosidase | H2O + NMN(-) → hydron + nicotinamide + D-ribofuranose 5-phosphate(2-) | cytosol | 3.2.2.14 | - | -
AMAOTr: adenosylmethionine-8-amino-7-oxononanoate transaminase | (8S)-8-amino-7-oxononanoic acid zwitterion + (S)-S-adenosyl-L-methionine ⇌ S-adenosyl-4-methylthio-2-oxobutanoate + (7R,8S)-7,8-diammoniononanoate | cytosol | 2.6.1.62 | KGFGGBIC_03271 | -
DBTS: dethiobiotin synthase | ATP(4-) + CO2 + (7R,8S)-7,8-diammoniononanoate → ADP(3-) + (4R,5S)-dethiobiotin(1-) + 3 hydron + phosphate | cytosol | 6.3.3.3 | KGFGGBIC_03267 | -
GTHRDHpp: glutathione hydralase (periplasmic) | glutathionate(1-) + H2O → L-cysteinylglycine zwitterion + L-glutamate(1-) | periplasm | 3.4.19, 3.4.19.13 | KGFGGBIC_00252 | -
MALCOAMT: Malonyl-CoA methyltransferase | (S)-S-adenosyl-L-methionine + malonyl-CoA(5-) → S-adenosyl-L-homocysteine zwitterion + malonyl-CoA methyl ester(4-) | cytosol | - | KGFGGBIC_03268 | -
TYRL: tyrosine lyase | (S)-S-adenosyl-L-methionine + NADPH(4-) + L-tyrosine → p-cresol + 5'-deoxyadenosine + dehydroglycinate + hydron + L-methionine + NADP(3-) | cytosol | 4.1.99.19 | KGFGGBIC_04575 | -
CXSAMS: carboxy-S-adenosyl-L-methionine synthase | (S)-S-adenosyl-L-methionine + prephenate(2-) → S-adenosyl-S-carboxymethyl-L-homocysteine dizwitterion + H2O + keto-phenylpyruvate | cytosol | - | KGFGGBIC_01983 | -
4HTHRK: 4-Hydroxy-L-threonine kinase | 4-hydroxy-L-threonine + ATP(4-) → ADP(3-) + hydron + 4-(phosphonatooxy)-L-threonine(2-) | cytosol | 2.7.1 | KGFGGBIC_04075 | -
GTPCII2: GTP cyclohydrolase II (25drapp) | GTP(4-) + 3 H2O → 2,5-diamino-6-(1-D-ribosylamino)pyrimidin-4(3H)-one 5'-phosphate(2-) + formate + 2 hydron + diphosphate(3-) | cytosol | 3.5.4.25 | KGFGGBIC_02669 | -
GTPDPK: GTP diphosphokinase | ATP(4-) + GTP(4-) → adenosine 5'-monophosphate(2-) + guanosine 3'-diphosphate 5'-triphosphate(7-) + hydron | cytosol | 2.7.6.5 | KGFGGBIC_00934 | -
GDPTPDP: guanosine 3'-diphosphate 5'-triphosphate 3'-diphosphatase | guanosine 3'-diphosphate 5'-triphosphate(7-) + H2O → GTP(4-) + diphosphate(3-) | cytosol | 3.1.7.2 | KGFGGBIC_00040 | -
GTPCI: GTP cyclohydrolase I | GTP(4-) + H2O → 7,8-dihydroneopterin 3'-triphosphate(4-) + formate + hydron | cytosol | 3.5.4.16 | KGFGGBIC_01662 | -
DNTPPA: Dihydroneopterin triphosphate pyrophosphatase | 7,8-dihydroneopterin 3'-triphosphate(4-) + H2O → 7,8-dihydroneopterin 3'-phosphate(2-) + hydron + diphosphate(3-) | cytosol | 3.6.1.67 | KGFGGBIC_02040 or KGFGGBIC_03978 | -
DHPTPE: dihydroneopterin triphosphate 2'-epimerase | 7,8-dihydroneopterin 3'-triphosphate(4-) ⇌ 7,8-dihydromonapterin 3-triphosphate(4-) | cytosol | 5.1.99. | KGFGGBIC_01510 | -
CPH4S: 6-carboxy-5,6,7,8-tetrahydropterin synthase | 7,8-dihydroneopterin 3'-triphosphate(4-) + H2O → acetaldehyde + 5,6,7,8-tetrahydropterin-6-carboxylate + hydron + triphosphate(4-) | cytosol | 4.1.2.50 | KGFGGBIC_00953 | -
PPGPPDP: guanosine-3',5'-bis(diphosphate) 3'-diphosphatase | H2O + guanosine 3',5'-bis(diphosphate)(6-) → GDP(3-) + diphosphate(3-) | cytosol | 3.1.7.2 | KGFGGBIC_00040 | -
GDPDPK: GDP diphosphokinase | ATP(4-) + GDP(3-) → adenosine 5'-monophosphate(2-) + hydron + guanosine 3',5'-bis(diphosphate)(6-) | cytosol | 2.7.6.5 | KGFGGBIC_00934 or KGFGGBIC_00040 | -

Genes: KGFGGBIC_03174, KGFGGBIC_01285, KGFGGBIC_03680, KGFGGBIC_00656, KGFGGBIC_02248, KGFGGBIC_03200, KGFGGBIC_04752, KGFGGBIC_01394, KGFGGBIC_00199, KGFGGBIC_03673, KGFGGBIC_04760, KGFGGBIC_04568, KGFGGBIC_03890, KGFGGBIC_04572, KGFGGBIC_00051, KGFGGBIC_01412, KGFGGBIC_02273, KGFGGBIC_03137, KGFGGBIC_04089, KGFGGBIC_03444, KGFGGBIC_01715, KGFGGBIC_01134, KGFGGBIC_01549, KGFGGBIC_01553, KGFGGBIC_03489, KGFGGBIC_03490, KGFGGBIC_03648, KGFGGBIC_04739, KGFGGBIC_03320, KGFGGBIC_03413, KGFGGBIC_03909, KGFGGBIC_03674, KGFGGBIC_02798, KGFGGBIC_00977, KGFGGBIC_03970, KGFGGBIC_01584, KGFGGBIC_00056, KGFGGBIC_03891, KGFGGBIC_02669, KGFGGBIC_01502, KGFGGBIC_02095, KGFGGBIC_00336, KGFGGBIC_02950, KGFGGBIC_04522, KGFGGBIC_03445, KGFGGBIC_00934, KGFGGBIC_03620, KGFGGBIC_01399, KGFGGBIC_03023, KGFGGBIC_04521, KGFGGBIC_04591, KGFGGBIC_00503, KGFGGBIC_03975, KGFGGBIC_04047, KGFGGBIC_01024, KGFGGBIC_02141, KGFGGBIC_03932, KGFGGBIC_03267, KGFGGBIC_01037, KGFGGBIC_02169, KGFGGBIC_01831, KGFGGBIC_01832, KGFGGBIC_03677, KGFGGBIC_00128, KGFGGBIC_01272, KGFGGBIC_04024, KGFGGBIC_03721, KGFGGBIC_03503, KGFGGBIC_03929, KGFGGBIC_02940, KGFGGBIC_03499, KGFGGBIC_00143, KGFGGBIC_01662, KGFGGBIC_01498, KGFGGBIC_01262, KGFGGBIC_00513, KGFGGBIC_03336, KGFGGBIC_02679, KGFGGBIC_02850, KGFGGBIC_04723, KGFGGBIC_00954, KGFGGBIC_00955, KGFGGBIC_00040, KGFGGBIC_02040, KGFGGBIC_03978, KGFGGBIC_03730, KGFGGBIC_01510, KGFGGBIC_04759, KGFGGBIC_00976, KGFGGBIC_03112, KGFGGBIC_02307, KGFGGBIC_04028, KGFGGBIC_01833, KGFGGBIC_00781, KGFGGBIC_02130, KGFGGBIC_02499, KGFGGBIC_03669, KGFGGBIC_04790, KGFGGBIC_03271, KGFGGBIC_00763, KGFGGBIC_04700, KGFGGBIC_04717, KGFGGBIC_01554, KGFGGBIC_03930, KGFGGBIC_00818, KGFGGBIC_00328, KGFGGBIC_03470, KGFGGBIC_03491, KGFGGBIC_04732, KGFGGBIC_01493, KGFGGBIC_03904, KGFGGBIC_01661, KGFGGBIC_03731, KGFGGBIC_04634, KGFGGBIC_00252, KGFGGBIC_03268, KGFGGBIC_03650, KGFGGBIC_04327, KGFGGBIC_00953, KGFGGBIC_01551, KGFGGBIC_00800, KGFGGBIC_02607, KGFGGBIC_02606, KGFGGBIC_01550, KGFGGBIC_01552, KGFGGBIC_02224, KGFGGBIC_04575, KGFGGBIC_01983, KGFGGBIC_04075, KGFGGBIC_03422, KGFGGBIC_00801, KGFGGBIC_00585